mko_drift_model_from_modelseed (xinlia/BuildGEM), a genome-scale metabolic model of Methylomonas koyamae: subsystems with one or two reactions
The model file names no subsystems; reactions are grouped by the subsystem or pathway that their identifiers have in BiGG, VMH, KEGG or MetaCyc, so a group may be only a fragment of its pathway.

1. Isochorismate pyruvate-hydrolase, EC 3.3.2.1
   H2O + Isochorismate => Pyruvate + 2,3-Dihydroxy-2,3-dihydrobenzoate  (cytosol)
   Genes: WP_221054417.1
Subsystem: Biosynthesis of siderophore group nonribosomal peptides

1. UTP:alpha-D-glucose-1-phosphate uridylyltransferase, EC 2.7.7.9
   UTP + Glucose-1-phosphate => PPi + UDP-glucose  (cytosol)
   Genes: WP_221052992.1
2. UDP-glucose:NAD+ 6-oxidoreductase, EC 1.1.1.22
   H2O + 2 NAD + UDP-glucose <=> 2 NADH + 3 H+ + UDPglucuronate  (cytosol)
   Genes: WP_054758915.1
Subsystem: Pentose and glucuronate interconversions

1. D-arabinose-5-phosphate aldose-ketose-isomerase, EC 5.3.1.13
   D-Arabinose5-phosphate <=> D-Ribulose5-phosphate  (cytosol)
   Genes: WP_221054633.1
Subsystem: superpathway of (Kdo)2-lipid A biosynthesis

1. diphosphate phosphohydrolase, EC 3.6.1.1
   H2O + PPi => 2 Phosphate + H+  (cytosol)
   Genes: WP_054763226.1 or WP_054761696.1
Subsystem: (aminomethyl)phosphonate degradation

1. heptosyltransferase I (LPS core synthesis), EC 2.4.-.-
   3 H+ + kdo2-lipid a + ADP-L-glycero-D-manno-heptose <=> ADP + heptosyl-kdo2-lipidA  (cytosol)
   Genes: WP_054759854.1
2. heptosyltransferase II (LPS core synthesis), EC 2.-.-.-
   ADP-L-glycero-D-manno-heptose + heptosyl-kdo2-lipidA <=> ADP + heptosyl-heptosyl-kdo2-lipidA  (cytosol)
   Genes: WP_245006523.1
Subsystem: Lipid A-core biosynthesis (E. coli K-12)

1. ATP:acetate phosphotransferase, EC 2.7.2.1, 2.7.2.15
   ATP + Acetate <=> ADP + Acetylphosphate  (cytosol)
   Genes: WP_221053375.1
2. acetyl-CoA:phosphate acetyltransferase, EC 2.3.1.8
   Phosphate + Acetyl-CoA <=> CoA + Acetylphosphate  (cytosol)
   Genes: WP_221053374.1
Subsystem: Taurine and hypotaurine metabolism

1. 1D-myo-Inositol 1-phosphate phosphohydrolase, EC 3.1.3.25
   H2O + Inositol 1-phosphate => Phosphate + L-Inositol  (cytosol)
   Genes: WP_054758522.1 or WP_054758186.1
2. 1D-myo-Inositol 4-phosphate phosphohydrolase, EC 3.1.3.25
   H2O + Inositol 4-phosphate => Phosphate + L-Inositol  (cytosol)
   Genes: WP_054758522.1 or WP_054758186.1
Subsystem: Inositol phosphate metabolism

1. acetaldehyde:NAD+ oxidoreductase (CoA-acetylating), EC 1.2.1.10
   NAD + CoA + Acetaldehyde <=> NADH + Acetyl-CoA + H+  (cytosol)
   Genes: WP_221053851.1 or WP_221054313.1 or WP_221053820.1
2. L-Phenylalanine:2-oxoglutarate aminotransferase, EC 2.6.1.1, 2.6.1.5, 2.6.1.57
   2-Oxoglutarate + L-Phenylalanine <=> L-Glutamate + Phenylpyruvate  (cytosol)
   Genes: WP_221053215.1 or WP_054758284.1 or WP_064021692.1 or WP_082409917.1 or (WP_221054527.1 and WP_054759459.1)
Subsystem: Phenylalanine metabolism

1. L-Aspartate-4-semialdehyde hydro-lyase (adding pyruvate and cyclizing), EC 4.2.1.52
   Pyruvate + L-Aspartate4-semialdehyde => 2 H2O + H+ + Dihydrodipicolinate  (cytosol)
   Genes: WP_221054519.1
Subsystem: L-lysine biosynthesis I

1. Superoxide:superoxide oxidoreductase, EC 1.15.1.1
   O2 + H2O2 => 2 H+ + 2 O2-  (cytosol)
   Genes: WP_054761057.1 or WP_245006312.1 or WP_054761910.1
Subsystem: superoxide radicals degradation

1. Choline sulfate sulfohydrolase, EC 3.1.6.6
   H2O + Choline sulfate => Sulfate + H+ + Choline  (cytosol)
   Genes: WP_221054392.1
Subsystem: choline-O-sulfate degradation

1. L-Lysine 2,3-aminomutase, EC 5.4.3.2
   L-Lysine <=> L-beta-Lysine  (cytosol)
   Genes: WP_221053290.1
2. 6-Amino-2-oxohexanoate cyclation
   2-Oxo-6-aminocaproate => H2O + H+ + delta1-Piperideine-2-carboxylate  (cytosol)
Subsystem: Lysine degradation

1. UDPglucose 4-epimerase, EC 5.1.3.2
   UDP-glucose <=> UDP-galactose  (cytosol)
   Genes: WP_054758310.1 or WP_054758961.1 or WP_221054391.1 or WP_054762695.1
Subsystem: Galactose metabolism

1. L-Proline:tRNA(Pro) ligase (AMP-forming), EC 6.1.1.15
   ATP + L-Proline + tRNA(Pro) => PPi + AMP + 2 H+ + L-Prolyl-tRNA(Pro)  (cytosol)
   Genes: WP_054758183.1
Subsystem: Aminoacyl-tRNA biosynthesis

1. Farnesyl diphosphate:Isopentenyl diphosphate farnesyl cistransferase, EC 2.5.1.-
   Isopentenyldiphosphate + Farnesyldiphosphate => PPi + H+ + trans,trans,cis-Geranylgeranyl diphosphate  (cytosol)
   Genes: WP_054759026.1
Subsystem: rubber biosynthesis

1. Phosphoenolpyruvate:glycerone phosphotransferase, EC 2.7.1.121
   Phosphoenolpyruvate + Glycerone <=> Pyruvate + Glycerone-phosphate  (cytosol)
   Genes: WP_221054384.1 or WP_054760637.1
Subsystem: glycerol degradation V

1. rxn11040, EC 1.1.1.343, 1.1.1.44
   NAD + 6-Phospho-D-gluconate => NADH + CO2 + D-Ribulose5-phosphate  (cytosol)
   Genes: WP_221054297.1
Subsystem: heterolactic fermentation

1. F(1)-ATPase, EC 3.6.3.14, 7.1.2.2
   ADP [cytosol] + Phosphate [cytosol] + 4 H+ [extracellular] <=> H2O [cytosol] + ATP [cytosol] + 3 H+ [cytosol]
   Genes: WP_054760845.1 or (WP_054760812.1 and WP_054760816.1 and WP_054760808.1 and WP_054760814.1 and WP_054760818.1 and WP_221053813.1) or WP_054760810.1 or WP_020484117.1
Subsystem: ATP biosynthesis

1. 4-fumarylacetoacetate fumarylhydrolase, EC 3.7.1.2
   H+ + Fumarate + Acetoacetate <=> H2O + Fumarylacetoacetate  (cytosol)
   Genes: WP_054763355.1
Subsystem: Tyrosine metabolism

1. dihydronicotinamide adenine dinucleotide-coenzyme Q reductase, EC 1.6.5.2, 1.6.5.3, 1.6.5.9
   NADH + H+ + Ubiquinone-8 => NAD + Ubiquinol-8  (cytosol)
   Genes: WP_221053734.1 or WP_221054368.1 or WP_221053576.1
2. fumarate reductase complex (i.e. FRD, involved in anaerobic respiration, repressed in aerobic respiration), EC 1.3.5.1, 1.3.99.1
   Succinate + Ubiquinone-8 <=> Fumarate + Ubiquinol-8  (cytosol)
   Genes: (WP_054760784.1 and WP_054760786.1) or WP_221054592.1 or WP_054760783.1
Subsystem: aerobic respiration I (cytochrome c)

1. acetyl-CoA:acetoin O-acetyltransferase, EC 2.3.1.190
   NAD + CoA + ACTN <=> NADH + Acetyl-CoA + H+ + Acetaldehyde  (cytosol)
   Genes: WP_221053593.1
Subsystem: acetoin degradation

1. geranylgeranyl-diphosphate:isopentenyl-diphosphate transtransferase, EC 2.5.1.81
   Isopentenyldiphosphate + Geranylgeranyl diphosphate => PPi + H+ + pendp  (cytosol)
   Genes: WP_221054282.1 or WP_064028408.1
Subsystem: ophiobolin F biosynthesis

1. UDP-N-acetyl-D-glucosamine:undecaprenyl-phosphate N-acetyl-D-glucosamine phosphotransferase, EC 2.7.8.33
   UDP-N-acetylglucosamine + Undecaprenylphosphate <=> UMP + Undecaprenyl diphospho N-acetyl-glucosamine  (cytosol)
   Genes: WP_221053844.1
Subsystem: enterobacterial common antigen biosynthesis

1. L-aspartate 1-carboxy-lyase (beta-alanine-forming), EC 4.1.1.11, 4.1.1.15
   L-Aspartate + H+ => CO2 + beta-Alanine  (cytosol)
   Genes: WP_064023131.1
2. (R)-Pantoate:beta-alanine ligase (AMP-forming), EC 6.3.2.1
   ATP + beta-Alanine + Pantoate => PPi + AMP + 2 H+ + PAN  (cytosol)
   Genes: WP_221053706.1
Subsystem: beta-Alanine metabolism

1. Succinate:(acceptor) oxidoreductase, EC 1.3.99.1
   Fumarate + FADH2 => FAD + Succinate + H+  (cytosol)
   Genes: WP_054760786.1 or WP_054760784.1
Subsystem: Carbon fixation pathways in prokaryotes

1. Glycerol:NAD+ oxidoreductase, EC 1.1.1.-, 1.1.1.1, 1.1.1.21
   NAD + Glycerol <=> NADH + H+ + D-Glyceraldehyde  (cytosol)
   Genes: WP_221053851.1 or WP_221054313.1 or WP_221053820.1
Subsystem: Glycerolipid metabolism

1. epsilon-Caprolactone lactonohydrolase, EC 3.1.1.-, 3.1.1.17
   H2O + 2-Oxepanone <=> H+ + 6-Hydroxyhexanoate  (cytosol)
   Genes: WP_221053211.1
Subsystem: Caprolactam degradation

1. 4-Nitrophenyl phosphate phosphohydrolase, EC 3.1.3.1, 3.1.3.2, 3.1.3.41
   H2O + 4-Nitrophenyl phosphate => Phosphate + PNP  (cytosol)
   Genes: WP_221053453.1 or WP_054761554.1 or WP_221054411.1 or WP_064030039.1 or WP_221054541.1
Subsystem: Aminobenzoate degradation

1. (S)-dihydroorotate:quinone oxidoreductase, EC 1.3.3.1, 1.3.5.2
   S-Dihydroorotate + Ubiquinone-8 => Orotate + Ubiquinol-8  (cytosol)
   Genes: WP_054760113.1
Subsystem: superpathway of histidine, purine, and pyrimidine biosynthesis

1. acyl-[acyl-carrier-protein] synthetase  (n-C10:0), EC 6.2.1.20
   ATP + Decanoate + ACP => PPi + AMP + H+ + Decanoyl-ACP  (cytosol)
   Genes: WP_221054435.1 or WP_221054435.1 or WP_054763392.1 or WP_054763393.1 or WP_013820083.1
Subsystem: 9-decynoate biosynthesis

1. pyruvate carboxy-lyase (acetaldehyde-forming), EC 4.1.1.1
   Pyruvate + H+ => CO2 + Acetaldehyde  (cytosol)
   Genes: WP_221054201.1
Subsystem: pyruvate fermentation to ethanol II

1. glycinamide ribonucleotide transformylase, EC 2.1.2.-
   ATP + Formate + GAR => ADP + Phosphate + H+ + N-Formyl-GAR  (cytosol)
   Genes: WP_221053307.1
Subsystem: superpathway of purine nucleotides de novo biosynthesis II

1. D-glucose-6-phosphate:NADP+ 1-oxidoreductase, EC 1.1.1.363, 1.1.1.49
   NADP + D-glucose-6-phosphate <=> NADPH + H+ + 6-phospho-D-glucono-1-5-lactone  (cytosol)
   Genes: WP_221054300.1 or WP_054759303.1
Subsystem: pentose phosphate pathway (oxidative branch) I

1. thiamin phosphate synthase, EC 2.5.1.3
   2 H+ + 4-Amino-2-methyl-5-diphosphomethylpyrimidine + (2R,5Z)-4-methyl-5-[2-(phosphonatooxy)ethylidene]-2,5-dihydro-1,3-thiazole-2-carboxylate => CO2 + PPi + Thiamine phosphate  (cytosol)
   Genes: WP_221054401.1
Subsystem: thiamine diphosphate biosynthesis I (E. coli)

1. thiazole synthase, EC 2.8.1.10
   2 H2O + H+ + (2R,5Z)-4-methyl-5-[2-(phosphonatooxy)ethylidene]-2,5-dihydro-1,3-thiazole-2-carboxylate + C-terminal Gly-Gly residue => 1-deoxy-D-xylulose5-phosphate + Iminoglycine + C-terminal Gly-NH-CH(2)-C(O)SH residue  (cytosol)
   Genes: WP_221053865.1
Subsystem: thiazole biosynthesis II (aerobic bacteria)

1. rxn41683_c0
   H+ + Molybdopterin + Mo-molybdopterin <=> H2O + bis(molybdenum cofactor)  (cytosol)
   Genes: WP_054763621.1
2. rxn44539_c0, EC 2.7.7.77
   2 GTP + bis(molybdenum cofactor) <=> 2 PPi + bis(guanylyl molybdopterin) cofactor  (cytosol)
   Genes: WP_054763621.1
Subsystem: bis(guanylyl molybdenum cofactor) biosynthesis

1. molybdenum cofactor cytidylyltransferase, EC 2.7.7.76
   CTP + Mo-molybdopterin <=> PPi + MCD  (cytosol)
   Genes: WP_221053678.1
Subsystem: cytidylyl molybdenum cofactor biosynthesis

1. rxn46694_c0, EC 2.5.1.129
   FMNH2 + DMAP <=> Phosphate + 3,3,4,5-tetramethyl-7-[(2S,3S,4R)-2,3,4-trihydroxy-5-(phosphonatooxy)pentyl]-2,3-dihydro-1H,7H-naphtho[1,8-fg]pteridine-9,11(8H,10H)-dione  (cytosol)
   Genes: WP_064020412.1
Subsystem: prenylated FMNH2 biosynthesis

1. L-lysine:8-amino-7-oxononanoate aminotransferase, EC 2.6.1.105
   L-Lysine + 8-Amino-7-oxononanoate <=> 7-8-Diaminononanoate + Allysine  (cytosol)
   Genes: WP_221053972.1
Subsystem: biotin biosynthesis II

1. FTRMBARK-RXN, EC 2.3.1.-
   5-formyl-H4SPT + Methanofurans => H+ + tetrahydrosarcinapterin + Formyl-methanofurans  (cytosol)
   Genes: WP_221053999.1
Subsystem: methyl-coenzyme M oxidation to CO2

1. MobA, EC 2.7.7.77
   GTP + Mo-molybdopterin <=> PPi + MGD  (cytosol)
   Genes: WP_054763621.1
Subsystem: guanylyl molybdenum cofactor biosynthesis

1. rxn46184_c0, EC 1.2.7.12
   H2O + Formyl-methanofurans + 2 Oxidized-ferredoxins <=> CO2 + H+ + Methanofurans + 2 Reduced-ferredoxins  (cytosol)
   Genes: WP_054761288.1 or WP_054761282.1 or WP_054761280.1
Subsystem: methanogenesis from H2 and CO2

1. pyruvate:NAD+ 2-oxidoreductase (CoA-acetylating), EC 1.2.1.-, 1.2.1.M10, 1.2.4.1
   NAD + CoA + Pyruvate => NADH + CO2 + Acetyl-CoA  (cytosol)
   Genes: WP_054761362.1 or WP_221053823.1 or WP_221053624.1
Subsystem: pyruvate fermentation to acetate and lactate I

1. S-methyl-5'-thioadenosine amidohydrolase, EC 3.5.4.31
   H2O + H+ + 5-Methylthioadenosine => NH3 + 5'-Deoxy-5'-methylthioinosine  (cytosol)
   Genes: WP_221054360.1 or WP_221054360.1
Subsystem: S-methyl-5'-thioadenosine degradation III

1. RXN-8961
   (2R,3S)-beta-methylmalyl-CoA <=> Glyoxalate + Propionyl-CoA  (cytosol)
   Genes: WP_064027431.1
Subsystem: ethylmalonyl-CoA pathway

1. 4,4'-diapophytoene:FAD oxidoreductase, EC 1.3.8.2
   FAD + 4,4'-Diaponeurosporene <=> FADH2 + (4E,6E,8E,10E,12E,14E,16E,18E,20E)-2,6,10,15,19,23-hexamethyltetracosa-2,4,6,8,10,12,14,16,18,20,22-undecaene  (cytosol)
   Genes: WP_221053395.1
Subsystem: Carotenoid biosynthesis

1. rxn43581_c0, EC 1.17.7.3
   H2O + 1-Hydroxy-2-methyl-2-butenyl 4-diphosphate + Oxidized-flavodoxins <=> 2 H+ + 2-C-methyl-D-erythritol2-4-cyclodiphosphate + Reduced-flavodoxins  (cytosol)
   Genes: WP_221053122.1
Subsystem: methylerythritol phosphate pathway I

1. octanoyl:GcvH transferase, EC 2.3.1.181
   Octanoyl-ACP + Gcv-H <=> H+ + ACP + N(6)-octanoyl-L-lysine residue  (cytosol)
   Genes: WP_245006506.1
Subsystem: lipoate biosynthesis and incorporation III (Bacillus)

1. maltodextrin phosphorylase, EC 2.4.1.1
   Phosphate + Maltotetraose => Glucose-1-phosphate + Amylotriose  (cytosol)
   Genes: WP_054758504.1
Subsystem: glycogen degradation I

1. rxn02989
   2-Amino-3-carboxymuconate semialdehyde => H2O + Quinolinate  (cytosol)
Subsystem: Tryptophan metabolism

1. RXN-8243
   H2O2 + 2-Oxo-6-aminocaproate => H2O + CO2 + 5-Aminopentanoate  (cytosol)
Subsystem: L-lysine degradation VII